Alternate Carbon Metabolism in an organism or community that the file does not name
Subsystem of bin5.mdl (vicru93/Community-scale-metabolic-modelling-in-AD), a genome-scale metabolic model of an organism or community that the file does not name. It holds 6 reactions and 14 genes.
The model file names no subsystems; reactions are grouped by the subsystem or pathway that their identifiers have in BiGG, VMH, KEGG or MetaCyc, so a group may be only a fragment of its pathway.

1. Lactose galactohydrolase (rxn00816_c0), EC 3.2.1.23, 3.2.1.108
   H2O + LACT <=> D-Glucose + Galactose  (cytosol)
   Genes: bin5_SPAdes_re-assembly_contigs.fa_assembly.RAST.CDS.860_mRNA and bin5_SPAdes_re-assembly_contigs.fa_assembly.RAST.CDS.860 and bin5_SPAdes_re-assembly_contigs.fa_assembly.RAST.CDS.1762_mRNA and bin5_SPAdes_re-assembly_contigs.fa_assembly.RAST.CDS.757 and bin5_SPAdes_re-assembly_contigs.fa_assembly.RAST.CDS.1762 and bin5_SPAdes_re-assembly_contigs.fa_assembly.RAST.CDS.757_mRNA

2. Amylomaltase (maltohexaose) (rxn08129_c0), EC 2.4.1.25
   Maltose + Maltohexaose <=> D-Glucose + Maltoheptaose  (cytosol)
   Genes: bin5_SPAdes_re-assembly_contigs.fa_assembly.RAST.CDS.528_mRNA and bin5_SPAdes_re-assembly_contigs.fa_assembly.RAST.CDS.528

3. Acetyl-CoA:maltose O-acetyltransferase (rxn01133_c0), EC 2.3.1.79
   Acetyl-CoA + Maltose => CoA + Acetyl-maltose  (cytosol)
   Genes: bin5_SPAdes_re-assembly_contigs.fa_assembly.RAST.CDS.1034 and bin5_SPAdes_re-assembly_contigs.fa_assembly.RAST.CDS.1034_mRNA

4. ATP:D-fructose 6-phosphotransferase (rxn00547_c0), EC 2.7.1.1, 2.7.1.4
   ATP + D-Fructose => ADP + H+ + D-fructose-6-phosphate  (cytosol)
   Genes: bin5_SPAdes_re-assembly_contigs.fa_assembly.RAST.CDS.1276_mRNA and bin5_SPAdes_re-assembly_contigs.fa_assembly.RAST.CDS.1276

5. Maltodextrin phosphorylase (maltohexaose) (rxn08942_c0)
   Phosphate + Maltohexaose <=> Glucose-1-phosphate + Maltopentaose  (cytosol)
   Genes: bin5_SPAdes_re-assembly_contigs.fa_assembly.RAST.CDS.885 and bin5_SPAdes_re-assembly_contigs.fa_assembly.RAST.CDS.885_mRNA

6. Maltodextrin phosphorylase (maltopentaose) (rxn08941_c0)
   Phosphate + Maltopentaose <=> Glucose-1-phosphate + Maltotetraose  (cytosol)
   Genes: bin5_SPAdes_re-assembly_contigs.fa_assembly.RAST.CDS.885 and bin5_SPAdes_re-assembly_contigs.fa_assembly.RAST.CDS.885_mRNA